KBase model GCF_000007605.1: Nitrogen metabolism
Organism: Chlamydia caviae GPIC
4 reactions.
The model file names no subsystems; reactions are grouped by the subsystem or pathway that their identifiers have in BiGG, VMH, KEGG or MetaCyc, so a group may be only a fragment of its pathway.

reaction | equation | compartment | EC | gene rule | PMID
rxn01806_c0: nitrous-oxide:NAD+ oxidoreductase | H2O + NAD + Nitrous oxide -> NADH + H+ + 2 NO | cytosol | 1.7.1.14 | - | -
rxn00567_c0: nitric-oxide:ferricytochrome-c oxidoreductase | H2O + Cytochrome c3+ + NO -> 2 H+ + Nitrite + Cytochrome c2+ | cytosol | 1.7.2.1 | - | -
rxn05893_c0: Ammonia:ferredoxin oxidoreductase | 8 H+ + Nitrite + 6 Reducedferredoxin -> 2 H2O + NH3 + 6 Oxidizedferredoxin | cytosol | 1.7.7.1 | - | -
rxn06874_c0: reduced ferredoxin:dinitrogen oxidoreductase (ATP-hydrolysing) | 16 ADP + 16 Phosphate + 2 NH3 + 6 H+ + 8 Oxidizedferredoxin + H2 -> 16 H2O + 16 ATP + N2 + 8 Reducedferredoxin | cytosol | 1.18.6.1 | - | -